Pathway: Nucleotide metabolism - Bradyrhizobium brasilense CB627
KEGG pathway bbra01232
Organism: Bradyrhizobium brasilense CB627 (Prokaryotes > Bacteria > Alphaproteobacteria > Bradyrhizobium)
The steps and any description are KEGG's general ones. This genome's genes are matched to them by orthology.
Class: Pathway map

[Deoxyribonucleotide biosynthesis, ADP/GDP/CDP/UDP => dATP/dGTP/dCTP/dUTP (module M00053, complete in this genome)]
1. ADP => dADP. dADP + Thioredoxin disulfide + H2O <=> Thioredoxin + ADP (R02017, EC 1.17.4.1). Catalysed by ribonucleoside-diphosphate reductase alpha chain: QA636_24310, QA636_35930; ribonucleoside-diphosphate reductase beta chain: QA636_35925.
2. dADP <=> dATP. ATP + dADP <=> ADP + dATP (R01137, EC 2.7.4.6). Catalysed by nucleoside-diphosphate kinase: ndk (QA636_24920).
3. New starting compound: GDP => dGDP. dGDP + Thioredoxin disulfide + H2O <=> GDP + Thioredoxin (R02019, EC 1.17.4.1). Catalysed by ribonucleoside-diphosphate reductase alpha chain: QA636_24310, QA636_35930; ribonucleoside-diphosphate reductase beta chain: QA636_35925.
4. dGDP <=> dGTP. ATP + dGDP <=> ADP + dGTP (R01857, EC 2.7.4.6). Catalysed by nucleoside-diphosphate kinase: ndk.
5. New starting compound: CDP => dCDP. dCDP + Thioredoxin disulfide + H2O <=> Thioredoxin + CDP (R02024, EC 1.17.4.1). Catalysed by ribonucleoside-diphosphate reductase alpha chain: QA636_24310, QA636_35930; ribonucleoside-diphosphate reductase beta chain: QA636_35925.
6. dCDP <=> dCTP. ATP + dCDP <=> ADP + dCTP (R02326, EC 2.7.4.6). Catalysed by nucleoside-diphosphate kinase: ndk.
7. New starting compound: UDP <=> dUDP. dUDP + Thioredoxin disulfide + H2O <=> Thioredoxin + UDP (R02018, EC 1.17.4.1). Catalysed by ribonucleoside-diphosphate reductase alpha chain: QA636_24310, QA636_35930; ribonucleoside-diphosphate reductase beta chain: QA636_35925.
8. dUDP <=> dUTP. ATP + dUDP <=> ADP + dUTP (R02331, EC 2.7.4.6). Catalysed by nucleoside-diphosphate kinase: ndk.

[Pyrimidine deoxyribonucleotide biosynthesis, UDP => dTTP (module M00938, complete in this genome)]
1. UDP <=> dUDP. Reaction R02018 (QA636_24310, QA636_35930, QA636_35925), as in step 7 of module M00053.
2. dUDP <=> dUTP. Reaction R02331 (ndk), as in step 8 of module M00053.
3. dUTP => dUMP. dUTP + H2O <=> dUMP + Diphosphate (R02100, EC 3.6.1.23). Catalysed by dUTP diphosphatase: dut (QA636_00350).
4. dUMP => dTMP. dUMP + 5,10-Methylenetetrahydrofolate <=> Dihydrofolate + dTMP (R02101, EC 2.1.1.45). Catalysed by thymidylate synthase: QA636_13605.
5. dTMP => dTDP. ATP + dTMP <=> ADP + dTDP (R02094, EC 2.7.4.9). Catalysed by dTMP kinase: tmk (QA636_22620).
6. dTDP <=> dTTP. ATP + dTDP <=> ADP + dTTP (R02093, EC 2.7.4.6). Catalysed by nucleoside-diphosphate kinase: ndk.

[Guanine ribonucleotide biosynthesis, IMP => GDP,GTP (module M00050, complete in this genome)]
1. IMP => Xanthosine 5'-phosphate. IMP + NAD+ + H2O <=> Xanthosine 5'-phosphate + NADH + H+ (R01130, EC 1.1.1.205). Catalysed by IMP dehydrogenase: guaB (QA636_26085).
2. Xanthosine 5'-phosphate => GMP. ATP + Xanthosine 5'-phosphate + Ammonia <=> AMP + Diphosphate + GMP (R01230, EC 6.3.5.2). Catalysed by GMP synthase (glutamine-hydrolysing): QA636_01545, guaA (QA636_26005). Alternatively: ATP + Xanthosine 5'-phosphate + L-Glutamine + H2O <=> AMP + Diphosphate + GMP + L-Glutamate (R01231, EC 6.3.5.2). Catalysed by GMP synthase (glutamine-hydrolysing): QA636_01545, guaA.
3. GMP <=> GDP. ATP + GMP <=> ADP + GDP (R00332, EC 2.7.4.8). Catalysed by guanylate kinase: gmk (QA636_25000).
4. GDP <=> GTP. ATP + GDP <=> ADP + GTP (R00330, EC 2.7.4.6). Catalysed by nucleoside-diphosphate kinase: ndk.

[Pyrimidine ribonucleotide biosynthesis, UMP => UDP/UTP,CDP/CTP (module M00052, complete in this genome)]
1. UMP <=> UDP. ATP + UMP <=> ADP + UDP (R00158, EC 2.7.4.22). Catalysed by uridylate kinase: pyrH (QA636_21685).
2. UDP <=> UTP. ATP + UDP <=> ADP + UTP (R00156, EC 2.7.4.6). Catalysed by nucleoside-diphosphate kinase: ndk.
3. UTP => CTP. ATP + UTP + Ammonia <=> ADP + Orthophosphate + CTP (R00571, EC 6.3.4.2). Catalysed by CTP synthase: QA636_21925. Alternatively: ATP + UTP + L-Glutamine + H2O <=> ADP + Orthophosphate + CTP + L-Glutamate (R00573, EC 6.3.4.2). Catalysed by CTP synthase: QA636_21925.
4. CTP <=> CDP. ATP + CDP <=> ADP + CTP (R00570, EC 2.7.4.6). Catalysed by nucleoside-diphosphate kinase: ndk.

[Adenine ribonucleotide degradation, AMP => Urate (module M00958, complete in this genome)]
1. AMP => IMP. Reaction R00181. No gene is listed for this step.
2. IMP => Inosine. IMP + H2O <=> Inosine + Orthophosphate (R01126, EC 3.1.3.5). Catalysed by 5'-nucleotidase: QA636_32275; 5'/3'-nucleotidase: surE (QA636_23465).
3. From the substrate of step 1: AMP => Adenosine. AMP + H2O <=> Adenosine + Orthophosphate (R00183, EC 3.1.3.5). Catalysed by 5'-nucleotidase: QA636_32275; 5'/3'-nucleotidase: surE.
4. Adenosine => Inosine. Adenosine + H2O <=> Inosine + Ammonia (R01560, EC 3.5.4.4). Catalysed by purine-nucleoside/S-methyl-5'-thioadenosine phosphorylase / adenosine deaminase: pgeF (QA636_36910).
5. Inosine <=> Hypoxanthine. Inosine + Orthophosphate <=> Hypoxanthine + alpha-D-Ribose 1-phosphate (R01863, EC 2.4.2.1). Catalysed by purine-nucleoside/S-methyl-5'-thioadenosine phosphorylase / adenosine deaminase: pgeF.
6. Hypoxanthine => Xanthine. Hypoxanthine + NAD+ + H2O <=> Xanthine + NADH + H+ (R01768, EC 1.17.1.4). Catalysed by xanthine dehydrogenase YagR molybdenum-binding subunit: QA636_11065, QA636_32255; xanthine dehydrogenase YagS FAD-binding subunit: QA636_11060, QA636_32260, QA636_36720; xanthine dehydrogenase YagT iron-sulfur-binding subunit: QA636_11055, paoA (QA636_32265).
7. Xanthine => Urate. Xanthine + NAD+ + H2O <=> Urate + NADH + H+ (R02103, EC 1.17.1.4). Catalysed by xanthine dehydrogenase YagR molybdenum-binding subunit: QA636_11065, QA636_32255; xanthine dehydrogenase YagS FAD-binding subunit: QA636_11060, QA636_32260, QA636_36720; xanthine dehydrogenase YagT iron-sulfur-binding subunit: QA636_11055, paoA.

[Adenine ribonucleotide biosynthesis, IMP => ADP,ATP (module M00049, complete in this genome)]
1. IMP => N6-(1,2-Dicarboxyethyl)-AMP. GTP + IMP + L-Aspartate <=> GDP + Orthophosphate + N6-(1,2-Dicarboxyethyl)-AMP (R01135, EC 6.3.4.4). Catalysed by adenylosuccinate synthase: QA636_07045.
2. N6-(1,2-Dicarboxyethyl)-AMP => AMP. N6-(1,2-Dicarboxyethyl)-AMP <=> Fumarate + AMP (R01083, EC 4.3.2.2). Catalysed by adenylosuccinate lyase: purB (QA636_17360).
3. AMP <=> ADP. ATP + AMP <=> 2 ADP (R00127, EC 2.7.4.3). Catalysed by adenylate kinase: QA636_19385, QA636_38855.
4. ADP <=> ATP. ATP + NDP <=> ADP + Nucleoside triphosphate (R00331, EC 2.7.4.6). Catalysed by nucleoside-diphosphate kinase: ndk.

[Guanine ribonucleotide degradation, GMP => Urate (module M00959, partly present)]
1. GMP => Guanosine. GMP + H2O <=> Guanosine + Orthophosphate (R01227, EC 3.1.3.5). Catalysed by 5'-nucleotidase: QA636_32275; 5'/3'-nucleotidase: surE.
2. Guanosine <=> Guanine. Guanosine + Orthophosphate <=> Guanine + alpha-D-Ribose 1-phosphate (R02147, EC 2.4.2.1). Catalysed by purine-nucleoside/S-methyl-5'-thioadenosine phosphorylase / adenosine deaminase: pgeF.
3. Guanine => Xanthine. Reaction R01676. No gene is listed for this step.
4. Xanthine => Urate. Reaction R02103 (QA636_11065, QA636_32255, QA636_11060, QA636_32260, QA636_36720, QA636_11055, paoA), as in step 7 of module M00958.

[Further reactions]
AMP => Adenine. AMP + H2O <=> Adenine + D-Ribose 5-phosphate (R00182, EC 3.2.2.4). Catalysed by AMP nucleosidase: QA636_17840.
Adenine <=> AMP. AMP + Diphosphate <=> Adenine + 5-Phospho-alpha-D-ribose 1-diphosphate (R00190, EC 2.4.2.7). Catalysed by adenine phosphoribosyltransferase: QA636_09580.
Adenine => Hypoxanthine. Adenine + H2O <=> Hypoxanthine + Ammonia (R01244, EC 3.5.4.2). Catalysed by adenine deaminase: QA636_25580.
dGTP => Deoxyguanosine. dGTP + H2O <=> Deoxyguanosine + Triphosphate (R01856, EC 3.1.5.1). Catalysed by dGTPase: QA636_23520.
dGMP => Deoxyguanosine. dGMP + H2O <=> Deoxyguanosine + Orthophosphate (R01968, EC 3.1.3.5, 3.1.3.89). Catalysed by 5'-nucleotidase: QA636_32275; 5'/3'-nucleotidase: surE; 5'-nucleotidase: QA636_12855.
Guanine => GMP. GMP + Diphosphate <=> Guanine + 5-Phospho-alpha-D-ribose 1-diphosphate (R01229, EC 2.4.2.22). Catalysed by xanthine phosphoribosyltransferase: gpt (QA636_18010).
dGMP <=> dGDP. ATP + dGMP <=> ADP + dGDP (R02090, EC 2.7.4.8). Catalysed by guanylate kinase: gmk.
Cytosine => Uracil. Cytosine + H2O <=> Uracil + Ammonia (R00974, EC 3.5.4.1). Catalysed by cytosine/creatinine deaminase: QA636_31785.
UMP => Uridine. UMP + H2O <=> Uridine + Orthophosphate (R00963, EC 3.1.3.5). Catalysed by 5'-nucleotidase: QA636_32275; 5'/3'-nucleotidase: surE.
CMP => Cytidine. CMP + H2O <=> Cytidine + Orthophosphate (R00511, EC 3.1.3.5). Catalysed by 5'-nucleotidase: QA636_32275; 5'/3'-nucleotidase: surE.
CMP <=> CDP. ATP + CMP <=> ADP + CDP (R00512, EC 2.7.4.25). Catalysed by CMP/dCMP kinase: cmk (QA636_00465).
dUMP => dUDP. ATP + dUMP <=> ADP + dUDP (R02098, EC 2.7.4.9). Catalysed by dTMP kinase: tmk.
dUMP => Deoxyuridine. dUMP + H2O <=> Deoxyuridine + Orthophosphate (R02102, EC 3.1.3.5, 3.1.3.89). Catalysed by 5'-nucleotidase: QA636_32275; 5'/3'-nucleotidase: surE; 5'-nucleotidase: QA636_12855.
dCMP => Deoxycytidine. dCMP + H2O <=> Deoxycytidine + Orthophosphate (R01664, EC 3.1.3.5, 3.1.3.89). Catalysed by 5'-nucleotidase: QA636_32275; 5'/3'-nucleotidase: surE; 5'-nucleotidase: QA636_12855.
dCMP <=> dCDP. ATP + dCMP <=> ADP + dCDP (R01665, EC 2.7.4.25). Catalysed by CMP/dCMP kinase: cmk.
dCTP => dUTP. dCTP + H2O <=> dUTP + Ammonia (R02325, EC 3.5.4.13). Catalysed by dCTP deaminase: QA636_40295.
dTMP => Thymidine. dTMP + H2O <=> Thymidine + Orthophosphate (R01569, EC 3.1.3.5, 3.1.3.89). Catalysed by 5'-nucleotidase: QA636_32275; 5'/3'-nucleotidase: surE; 5'-nucleotidase: QA636_12855.
dTTP => dTMP. dTTP + H2O <=> dTMP + Diphosphate (R11323, EC 3.6.1.9, 3.6.1.-). Catalysed by nucleoside triphosphate diphosphatase: mazG (QA636_22405); nucleoside triphosphate pyrophosphatase: QA636_01055, QA636_04735.
Adenosine <=> Adenine. Adenosine + Orthophosphate <=> Adenine + alpha-D-Ribose 1-phosphate (R01561, EC 2.4.2.1). Catalysed by purine-nucleoside/S-methyl-5'-thioadenosine phosphorylase / adenosine deaminase: pgeF.
Xanthine => Xanthosine 5'-phosphate. Xanthosine 5'-phosphate + Diphosphate <=> Xanthine + 5-Phospho-alpha-D-ribose 1-diphosphate (R02142, EC 2.4.2.22). Catalysed by xanthine phosphoribosyltransferase: gpt.
Xanthosine 5'-phosphate => Xanthosine. Xanthosine 5'-phosphate + H2O <=> Xanthosine + Orthophosphate (R02719, EC 3.1.3.5). Catalysed by 5'-nucleotidase: QA636_32275; 5'/3'-nucleotidase: surE.
ATP => AMP. ATP + H2O <=> AMP + Diphosphate (R00087, EC 3.6.1.9). Catalysed by nucleoside triphosphate diphosphatase: mazG.
GTP => GMP. GTP + H2O <=> GMP + Diphosphate (R00426, EC 3.6.1.9). Catalysed by nucleoside triphosphate diphosphatase: mazG.
UTP => UMP. UTP + H2O <=> UMP + Diphosphate (R00662, EC 3.6.1.9, 3.6.1.-). Catalysed by nucleoside triphosphate diphosphatase: mazG; nucleoside triphosphate pyrophosphatase: QA636_01055, QA636_04735.
CTP => CMP. CTP + H2O <=> CMP + Diphosphate (R00515, EC 3.6.1.9, 3.6.1.-). Catalysed by nucleoside triphosphate diphosphatase: mazG; nucleoside triphosphate pyrophosphatase: QA636_01055, QA636_04735.
XTP => Xanthosine 5'-phosphate. XTP + H2O <=> Xanthosine 5'-phosphate + Diphosphate (R02720, EC 3.6.1.66). Catalysed by XTP/dITP diphosphohydrolase: rdgB (QA636_00905).
dIDP <=> dITP. ATP + dIDP <=> ADP + dITP (R03530, EC 2.7.4.6). Catalysed by nucleoside-diphosphate kinase: ndk.
dITP => 2'-Deoxyinosine 5'-phosphate. dITP + H2O <=> 2'-Deoxyinosine 5'-phosphate + Diphosphate (R03531, EC 3.6.1.66). Catalysed by XTP/dITP diphosphohydrolase: rdgB.
2'-Deoxyinosine 5'-phosphate => Deoxyinosine. 2'-Deoxyinosine 5'-phosphate + H2O <=> Deoxyinosine + Orthophosphate (R12958, EC 3.1.3.5, 3.1.3.89). Catalysed by 5'-nucleotidase: QA636_32275; 5'/3'-nucleotidase: surE; 5'-nucleotidase: QA636_12855.
IDP <=> ITP. ATP + IDP <=> ADP + ITP (R00722, EC 2.7.4.6). Catalysed by nucleoside-diphosphate kinase: ndk.
dAMP <=> dADP. ATP + dAMP <=> ADP + dADP (R01547, EC 2.7.4.3). Catalysed by adenylate kinase: QA636_19385, QA636_38855.
dAMP => Deoxyadenosine. dAMP + H2O <=> Deoxyadenosine + Orthophosphate (R02088, EC 3.1.3.5, 3.1.3.89). Catalysed by 5'-nucleotidase: QA636_32275; 5'/3'-nucleotidase: surE; 5'-nucleotidase: QA636_12855.

[Modules complete in this genome]
Adenine ribonucleotide biosynthesis, IMP => ADP,ATP (M00049)
Guanine ribonucleotide biosynthesis, IMP => GDP,GTP (M00050)
Pyrimidine ribonucleotide biosynthesis, UMP => UDP/UTP,CDP/CTP (M00052)
Deoxyribonucleotide biosynthesis, ADP/GDP/CDP/UDP => dATP/dGTP/dCTP/dUTP (M00053)
Pyrimidine deoxyribonucleotide biosynthesis, UDP => dTTP (M00938)
Adenine ribonucleotide degradation, AMP => Urate (M00958)
